Chloroalkane and chloroalkene degradation in Peptoniphilus grossensis ph5
Subsystem of 1118057.3 (emmamglass/ProbioticsAndWomensHealth), a genome-scale metabolic model of Peptoniphilus grossensis ph5. It holds 6 reactions and 4 genes.
The model file names no subsystems; reactions are grouped by the subsystem or pathway that their identifiers have in BiGG, VMH, KEGG or MetaCyc, so a group may be only a fragment of its pathway.
The model names genes by KEGG entries, such as dia:Dtpsy_1592. These are probably homologs, not this organism's own genes.

- cis-1,3-Dichloropropene + H2O <=> cis-3-Chloro-2-propene-1-ol + H+ + Cl- in the cytosol. cis-1,3-Dichloropropene chlorohydrolase (EC 3.8.1.5), encoded by dia:Dtpsy_1592.
- Dutch liquid + H2O <=> 2-Chloroethanol + H+ + Cl- in the cytosol. 1,2-Dichloroethane halidohydrolase (EC 3.8.1.5), encoded by dia:Dtpsy_1592.
- trans-1,3-Dichloropropene + H2O <=> trans-3-Chloro-2-propene-1-ol + H+ + Cl- in the cytosol. trans-1,3-Dichloropropene chlorohydrolase (EC 3.8.1.5), encoded by dia:Dtpsy_1592.
- cis-3-Chloroallyl aldehyde + H2O => cis-3-Chloroacrylic acid + 3 H+ in the cytosol. rxn06890 (EC 1.2.1.3), encoded by leo:AMK43_04410 or phar:NCTC13077_00186.
- 2-Chloroethanal + H2O + NAD <=> Chloroacetic acid + NADH + 2 H+ in the cytosol. Chloroacetaldehyde:NAD+ oxidoreductase (EC 1.2.1.-, 1.2.1.3), encoded by leo:AMK43_04410 or phar:NCTC13077_00186.
- Ethyne + H2O + ATP + H+ + Reducedferredoxin <=> Ethylene + ADP + Phosphate + Oxidizedferredoxin in the cytosol. Reduced Ferredoxin:Acetylene Oxidoreductase (Atp-Hydrolysing) (EC 1.18.6.1), encoded by cpat:CLPA_c14250.